Pathway: Nucleotide metabolism - Furfurilactobacillus cerevisiae
KEGG pathway fcq01232
Organism: Furfurilactobacillus cerevisiae (Prokaryotes > Bacteria > Bacilli > Furfurilactobacillus)
Derived from the reference map by orthology, which does not show that the pathway is active here.
Only part of this genome's gene assignments is listed here.
Class: Pathway map

[Reactions]
  dTMP => dTDP. ATP + dTMP <=> ADP + dTDP (R02094, EC 2.7.4.9). Catalysed by dTMP kinase: tmk (ABUE36_11375).
  UMP <=> UDP. ATP + UMP <=> ADP + UDP (R00158, EC 2.7.4.22). Catalysed by uridylate kinase: pyrH (ABUE36_06980).
  Adenine => Hypoxanthine. Adenine + H2O <=> Hypoxanthine + Ammonia (R01244, EC 3.5.4.2). Catalysed by adenine deaminase: add (ABUE36_12630).
  Uracil => UMP. UMP + Diphosphate <=> Uracil + 5-Phospho-alpha-D-ribose 1-diphosphate (R00966, EC 2.4.2.9). Catalysed by uracil phosphoribosyltransferase: upp (ABUE36_09895).
  Uridine => UMP. ATP + Uridine <=> ADP + UMP (R00964, EC 2.7.1.48). Catalysed by uridine kinase: udk (ABUE36_08410).
  Uridine => UMP. GTP + Uridine <=> GDP + UMP (R00968, EC 2.7.1.48). Catalysed by uridine kinase: udk.
  Cytidine => CMP. ATP + Cytidine <=> ADP + CMP (R00513, EC 2.7.1.48). Catalysed by uridine kinase: udk.
  Cytidine => CMP. GTP + Cytidine <=> GDP + CMP (R00517, EC 2.7.1.48). Catalysed by uridine kinase: udk.
  dUMP => dUDP. ATP + dUMP <=> ADP + dUDP (R02098, EC 2.7.4.9). Catalysed by dTMP kinase: tmk.
